Pathway: Biosynthesis of various antibiotics - Streptomyces sp. S6
KEGG pathway stry00998
Organism: Streptomyces sp. S6 (Prokaryotes > Bacteria > Actinomycetota > Streptomyces)
The steps and any description are KEGG's general ones. This genome's genes are matched to them by orthology.
Class: Metabolism > Biosynthesis of other secondary metabolites

[Reactions]
  Anthraniloyl-CoA => 2-Methylquinolin-4-ol. Anthraniloyl-CoA + 2 Malonyl-CoA <=> 2-Methylquinolin-4-ol + 3 CO2 + 3 CoA (R12049, EC 2.3.1.-). Catalysed by acyl carrier protein: EQG64_00300, EQG64_01515, EQG64_08840, EQG64_10650, EQG64_12890, EQG64_15915, EQG64_15945, EQG64_29255, EQG64_31665.
  (2S)-2-Nitrobutanedioate => Nitrite. (2S)-2-Nitrobutanedioate <=> Fumarate + Nitrite (R12947, EC 4.3.99.5). Catalysed by nitrosuccinate lyase: pcaB (EQG64_16060).
  1-Deoxypentalenate => Pentalenate. 1-Deoxypentalenate + Reduced ferredoxin + Oxygen <=> Pentalenate + Oxidized ferredoxin + H2O (R10158, EC 1.14.15.11). Catalysed by pentalenic acid synthase: EQG64_00380.
  O-Phospho-L-serine => N-[(2S)-2-Amino-2-carboxyethyl]-L-glutamate. O-Phospho-L-serine + L-Glutamate <=> N-[(2S)-2-Amino-2-carboxyethyl]-L-glutamate + Orthophosphate (R11705, EC 2.5.1.140). Catalysed by N-(2-amino-2-carboxyethyl)-L-glutamate synthase: sbnA (EQG64_15930).
